Growth in Salmonella enterica subsp. enterica serovar Typhimurium str. LT2
Subsystem of OptFlux repository model STM_v1.0, a genome-scale metabolic model of Salmonella enterica subsp. enterica serovar Typhimurium str. LT2. It holds 2 reactions.

1. biomass equation from http://www.biomedcentral.com/1752-0509/3/38
   59.9643 ATP [cytosol] + 53.3039 H2O [cytosol] + 1.49896 Glycine [cytosol] + 0.748399 L-Alanine [cytosol] + 0.374015 L-Aspartate [cytosol] + 0.349831 L-Threonine [cytosol] + 0.317225 L-Serine [cytosol] + 0.311404 L-Lysine [cytosol] + 0.284577 L-Valine [cytosol] + 0.272689 L-Asparagine [cytosol] + 0.256971 L-Proline [cytosol] + 0.256058 L-Glutamate [cytosol] + 0.206491 L-Leucine [cytosol] + 0.200228 L-Glutamine [cytosol] + 0.186332 GTP [cytosol] + 0.166895 CTP [cytosol] + 0.154549 UTP [cytosol] + 0.13874 L-Phenylalanine [cytosol] + 0.130805 L-Arginine [cytosol] + 0.104726 L-Methionine [cytosol] + 0.087887 L-Tryptophan [cytosol] + 0.087361 L-Isoleucine [cytosol] + 0.067143 L-Histidine [cytosol] + 0.05 5-Methyltetrahydrofolate [cytosol] + 0.049404 Membrane murein mixture [periplasm] + 0.040246 L-Tyrosine [cytosol] + 0.035 Putrescine [cytosol] + 0.028567 dGTP [cytosol] + 0.028567 dCTP [cytosol] + 0.027476 Glycogen [cytosol] + 0.026137 dTTP [cytosol] + 0.026137 dATP [cytosol] + 0.017197 L-Cysteine [cytosol] + 0.007 Spermidine [cytosol] + 0.003 UDPglucose [cytosol] + 0.00215 Nicotinamide-adenine-dinucleotide [cytosol] + 0.001531 Membrane phosphatidylethanolamine mixture [periplasm] + 0.001 AMP [cytosol] + 0.000937 Membrane LPS mixture [extracellular] + 0.00042 Membrane phosphatidylglycerol mixture [periplasm] + 0.0004 Nicotinamide-adenine-dinucleotide-phosphate--reduced [cytosol] + 0.000188 Membrane 1,2-diacylglycerol mixture [periplasm] + 0.00013 Nicotinamide-adenine-dinucleotide-phosphate [cytosol] + 5e-05 Nicotinamide-adenine-dinucleotide--reduced [cytosol] + 5e-05 Acetyl-CoA [cytosol] + 1.4e-05 Membrane cardiolipin mixture [periplasm] + 1e-05 Flavin-adenine-dinucleotide-oxidized [cytosol] + 6e-06 Coenzyme-A [cytosol] + 4e-06 Membrane phosphatidylserine mixture [periplasm] + 4e-06 Membrane phosphatidate mixture [periplasm] + 3e-06 Succinyl-CoA [cytosol] => 0.771532 Diphosphate [cytosol] + 58.2669 H [cytosol] + 59.81 Phosphate [cytosol] + 59.81 ADP [cytosol]

2. biomass equation from http://www.biomedcentral.com/1752-0509/3/38 including metals from iAF1260 biomass function
   59.9643 ATP [cytosol] + 53.3039 H2O [cytosol] + 1.49896 Glycine [cytosol] + 0.748399 L-Alanine [cytosol] + 0.374015 L-Aspartate [cytosol] + 0.349831 L-Threonine [cytosol] + 0.317225 L-Serine [cytosol] + 0.311404 L-Lysine [cytosol] + 0.284577 L-Valine [cytosol] + 0.272689 L-Asparagine [cytosol] + 0.256971 L-Proline [cytosol] + 0.256058 L-Glutamate [cytosol] + 0.206491 L-Leucine [cytosol] + 0.200228 L-Glutamine [cytosol] + 0.186332 GTP [cytosol] + 0.1776 potassium [cytosol] + 0.166895 CTP [cytosol] + 0.154549 UTP [cytosol] + 0.13874 L-Phenylalanine [cytosol] + 0.130805 L-Arginine [cytosol] + 0.104726 L-Methionine [cytosol] + 0.087887 L-Tryptophan [cytosol] + 0.087361 L-Isoleucine [cytosol] + 0.067143 L-Histidine [cytosol] + 0.05 5-Methyltetrahydrofolate [cytosol] + 0.049404 Membrane murein mixture [periplasm] + 0.040246 L-Tyrosine [cytosol] + 0.035 Putrescine [cytosol] + 0.028567 dCTP [cytosol] + 0.028567 dGTP [cytosol] + 0.027476 Glycogen [cytosol] + 0.026137 dATP [cytosol] + 0.026137 dTTP [cytosol] + 0.017197 L-Cysteine [cytosol] + 0.007895 magnesium [cytosol] + 0.007106 Fe2 [cytosol] + 0.007 Spermidine [cytosol] + 0.004737 Chloride [cytosol] + 0.004737 Calcium [cytosol] + 0.003158 Co2 [cytosol] + 0.003158 Cu2 [cytosol] + 0.003158 Zinc [cytosol] + 0.003158 Mn2 [cytosol] + 0.003158 Molybdate-MoO4 [cytosol] + 0.003 UDPglucose [cytosol] + 0.00215 Nicotinamide-adenine-dinucleotide [cytosol] + 0.001531 Membrane phosphatidylethanolamine mixture [periplasm] + 0.001 AMP [cytosol] + 0.000937 Membrane LPS mixture [extracellular] + 0.00042 Membrane phosphatidylglycerol mixture [periplasm] + 0.0004 Nicotinamide-adenine-dinucleotide-phosphate--reduced [cytosol] + 0.000223 Siroheme [cytosol] + 0.000188 Membrane 1,2-diacylglycerol mixture [periplasm] + 0.00013 Nicotinamide-adenine-dinucleotide-phosphate [cytosol] + 5e-05 Acetyl-CoA [cytosol] + 5e-05 Nicotinamide-adenine-dinucleotide--reduced [cytosol] + 1.4e-05 Membrane cardiolipin mixture [periplasm] + 1e-05 Flavin-adenine-dinucleotide-oxidized [cytosol] + 6e-06 Coenzyme-A [cytosol] + 4e-06 Membrane phosphatidylserine mixture [periplasm] + 4e-06 Membrane phosphatidate mixture [periplasm] + 3e-06 Succinyl-CoA [cytosol] => 0.771532 Diphosphate [cytosol] + 58.2669 H [cytosol] + 59.81 Phosphate [cytosol] + 59.81 ADP [cytosol]